One subsystem of Path2Models BMID000000142569, a genome-scale metabolic model of Streptococcus suis A7: 4 reactions and 3 genes.
The model assigns no subsystems; reactions are grouped by the KEGG pathway of their KEGG reaction, so a group may be only a fragment of its pathway. Arrows are two-way because the pipeline did not curate directions.

- bis(beta-glucosyluronate)bilirubin + 2 H2O + 3 AH2 <=> 2 D-glucopyranuronate + 3 an oxidized electron acceptor + D-Urobilinogen in the intracellular. Bilirubin beta-diglucuronide glucuronosohydrolase (EC 1.-.-.-, 3.2.1.31), encoded by SSUA7_1019.
- ATP + L-glutamate + tRNA(Glu) <=> diphosphate(3-) + AMP + L-glutamyl-tRNA(Glu) in the intracellular. L-glutamate:tRNA(Glu) ligase (AMP-forming) (EC 6.1.1.17, 6.1.1.24), encoded by SSUA7_1846.
- 2 CO(2) + 2 5'-deoxyadenosine + protoporphyrinogen(2-) + 2 L-methionine zwitterion <=> 2 S-adenosyl-L-methionine + coproporphyrinogen III(4-) in the intracellular. coproporphyrinogen-III:S-adenosyl-L-methionine oxidoreductase(decarboxylating) (EC 1.3.99.22), encoded by SSUA7_1278.
- 2 H(+) + dioxygen + coproporphyrinogen III(4-) <=> 2 CO(2) + 2 H2O + protoporphyrinogen(2-) in the intracellular. Coproporphyrinogen:oxygen oxidoreductase(decarboxylating) (EC 1.3.3.3), encoded by SSUA7_1278.

Subsystem: Porphyrin and chlorophyll metabolism